Transport, Peroxisomal in Saccharomyces cerevisiae S288C
Subsystem of OptFlux repository model iND750, a genome-scale metabolic model of Saccharomyces cerevisiae S288C. It holds 39 reactions and 4 genes.

1. _3-(4-hydroxyphenyl)pyruvate peroxisomal transport via proton symport (34HPPt2p)
   3-(4-Hydroxyphenyl)pyruvate [cytosol] + H+ [cytosol] <=> 3-(4-Hydroxyphenyl)pyruvate [peroxisome] + H+ [peroxisome]

2. _4-hydroxy-2-oxoglutarate peroxisomal transport via diffusion (4H2OGLTtp)
   4-Hydroxy-2-oxoglutarate [cytosol] <=> 4-Hydroxy-2-oxoglutarate [peroxisome]

3. acetylcarnitine transport out of peroxisome (ACRNtp)
   O-Acetylcarnitine [peroxisome] => O-Acetylcarnitine [cytosol]

4. acetate transport, peroxisomal (ACtp)
   Acetate [cytosol] <=> Acetate [peroxisome]

5. aspartate-glutamate peroxisomal shuttle (ASPGLUtp)
   L-Aspartate [cytosol] + L-Glutamate [peroxisome] <=> L-Aspartate [peroxisome] + L-Glutamate [cytosol]

6. AMP/ATP transporter, peroxisomal (ATP2tp_H)
   AMP [peroxisome] + ATP [cytosol] + H+ [peroxisome] => AMP [cytosol] + ATP [peroxisome] + H+ [cytosol]
   Genes: ANT1

7. ADP/ATP transporter, peroxisomal (ATPtp_H)
   ADP [peroxisome] + ATP [cytosol] + H+ [peroxisome] => ADP [cytosol] + ATP [peroxisome] + H+ [cytosol]
   Genes: ANT1

8. CO2 peroxisomal transport (CO2tp)
   CO2 [cytosol] <=> CO2 [peroxisome]

9. carnitine-acetylcarnitine carrier, peroxisomal (CRNCARtp)
   O-Acetylcarnitine [peroxisome] + L-Carnitine [cytosol] => O-Acetylcarnitine [cytosol] + L-Carnitine [peroxisome]

10. carnitine transport into peroxsiome (CRNtp)
   L-Carnitine [cytosol] => L-Carnitine [peroxisome]

11. cystathione peroxisomal transport (CYSTtp)
   L-Cystathionine [cytosol] <=> L-Cystathionine [peroxisome]

12. L-erythro-4-hydroxyglutamate peroxisomal transport via diffusion (E4HGLUtp)
   L-erythro-4-Hydroxyglutamate [cytosol] <=> L-erythro-4-Hydroxyglutamate [peroxisome]

13. fatty acid peroxisomal transport (FA100tp)
   Decanoate (n-C10:0) [cytosol] => Decanoate (n-C10:0) [peroxisome]

14. fatty acid peroxisomal transport (FA120tp)
   Dodecanoate (n-C12:0) [cytosol] => Dodecanoate (n-C12:0) [peroxisome]

15. fatty acid peroxisomal transport via ABC system (FA140COAabcp)
   ATP [peroxisome] + H2O [peroxisome] + Tetradecanoyl-CoA (n-C14:0CoA) [cytosol] => ADP [peroxisome] + H+ [peroxisome] + Phosphate [peroxisome] + Tetradecanoyl-CoA (n-C14:0CoA) [peroxisome]
   Genes: (PXA2) and (PXA1)

16. fatty acid peroxisomal transport (FA140tp)
   tetradecanoate (n-C14:0) [cytosol] => tetradecanoate (n-C14:0) [peroxisome]

17. fatty acid peroxisomal transport via ABC system (FA141COAabcp)
   ATP [peroxisome] + H2O [peroxisome] + Tetradecenoyl-CoA (n-C14:1CoA) [cytosol] => ADP [peroxisome] + H+ [peroxisome] + Phosphate [peroxisome] + Tetradecenoyl-CoA (n-C14:1CoA) [peroxisome]
   Genes: (PXA2) and (PXA1)

18. fatty acid peroxisomal transport (FA141tp)
   tetradecenoate (n-C14:1) [cytosol] => tetradecenoate (n-C14:1) [peroxisome]

19. fatty acyl-CoA peroxisomal transport via ABC system (FA160COAabcp)
   ATP [peroxisome] + H2O [peroxisome] + Palmitoyl-CoA (n-C16:0CoA) [cytosol] => ADP [peroxisome] + H+ [peroxisome] + Phosphate [peroxisome] + Palmitoyl-CoA (n-C16:0CoA) [peroxisome]
   Genes: (PXA2) and (PXA1)

20. fatty acid peroxisomal transport (FA160tp)
   Hexadecanoate (n-C16:0) [cytosol] => Hexadecanoate (n-C16:0) [peroxisome]

21. fatty acyl-CoA peroxisomal transport via ABC system (FA161COAabcp)
   ATP [peroxisome] + H2O [peroxisome] + Hexadecenoyl-CoA (n-C16:1CoA) [cytosol] => ADP [peroxisome] + H+ [peroxisome] + Hexadecenoyl-CoA (n-C16:1CoA) [peroxisome] + Phosphate [peroxisome]
   Genes: (PXA2) and (PXA1)

22. fatty acid peroxisomal transport (FA161tp)
   Hexadecenoate (n-C16:1) [cytosol] => Hexadecenoate (n-C16:1) [peroxisome]

23. fatty acyl-CoA transport via ABC system (FA180COAabcp)
   ATP [peroxisome] + H2O [peroxisome] + Stearoyl-CoA (n-C18:0CoA) [cytosol] => ADP [peroxisome] + H+ [peroxisome] + Phosphate [peroxisome] + Stearoyl-CoA (n-C18:0CoA) [peroxisome]
   Genes: (PXA2) and (PXA1)

24. fatty acyl-CoA peroxisomal transport via ABC system (FA181COAabcp)
   ATP [peroxisome] + H2O [peroxisome] + Octadecenoyl-CoA (n-C18:1CoA) [cytosol] => ADP [peroxisome] + H+ [peroxisome] + Octadecenoyl-CoA (n-C18:1CoA) [peroxisome] + Phosphate [peroxisome]
   Genes: (PXA2) and (PXA1)

25. fatty acyl-CoA peroxisomal transport via ABC system (FA182COAabcp)
   ATP [peroxisome] + H2O [peroxisome] + Octadecynoyl-CoA (n-C18:2CoA) [cytosol] => ADP [peroxisome] + H+ [peroxisome] + Octadecynoyl-CoA (n-C18:2CoA) [peroxisome] + Phosphate [peroxisome]
   Genes: (PXA2) and (PXA1)

26. fatty acid peroxisomal transport (FA240tp)
   tetracosanoate (n-C24:0) [cytosol] => tetracosanoate (n-C24:0) [peroxisome]
   Genes: FAT1

27. fatty acid peroxisomal transport (FA260tp)
   hexacosanoate (n-C26:0) [cytosol] => hexacosanoate (n-C26:0) [peroxisome]
   Genes: FAT1

28. fatty acid peroxisomal transport (FA80tp)
   octanoate (n-C8:0) [cytosol] => octanoate (n-C8:0) [peroxisome]

29. glyoxylate transport, peroxisomal (GLXtp)
   Glyoxylate [cytosol] <=> Glyoxylate [peroxisome]

30. H2O transport, peroxisomal (H2Otp)
   H2O [cytosol] <=> H2O [peroxisome]

31. Homocysteine peroxisomal transport via proton symport (HCYSt2p)
   H+ [cytosol] + L-Homocysteine [cytosol] <=> H+ [peroxisome] + L-Homocysteine [peroxisome]

32. ammonia peroxisomal transport (NH4tp)
   Ammonium [cytosol] <=> Ammonium [peroxisome]

33. NMN peroxisomal transport via proton symport (NMNt2p)
   H+ [cytosol] + NMN [cytosol] <=> H+ [peroxisome] + NMN [peroxisome]

34. phosphate peroxisomal transport via proton symport (PIt2p)
   H+ [cytosol] + Phosphate [cytosol] <=> H+ [peroxisome] + Phosphate [peroxisome]

35. pyruvate peroxisomal transport via proton symport (PYRt2p)
   H+ [cytosol] + Pyruvate [cytosol] <=> H+ [peroxisome] + Pyruvate [peroxisome]

36. tyrosine peroxisomal transport via proton symport (TYRt2p)
   H+ [cytosol] + L-Tyrosine [cytosol] <=> H+ [peroxisome] + L-Tyrosine [peroxisome]

37. citrate/malate antiport into peroxisome (CITtap)
   Citrate [peroxisome] + L-Malate [cytosol] <=> Citrate [cytosol] + L-Malate [peroxisome]

38. citrate/isocitrate antiport into peroxisome (CITtcp)
   Citrate [cytosol] + Isocitrate [peroxisome] <=> Citrate [peroxisome] + Isocitrate [cytosol]

39. malate/oxaloacetate shuttle (MALOAAtp)
   L-Malate [peroxisome] + Oxaloacetate [cytosol] <=> L-Malate [cytosol] + Oxaloacetate [peroxisome]

Genes: ANT1, PXA2, PXA1, FAT1